One subsystem of AGORA2 Escherichia coli PA38, a genome-scale metabolic model of Escherichia coli PA38, version 2.01: 25 reactions and 32 genes.

- Citrate <-> cis-Aconitate + H2O in the cytosol. aconitase (half-reaction A, Citrate hydro-lyase) (EC 4.2.1.3), encoded by BC11_RS24185 or (BC11_RS16255 and BC11_RS16255).
- cis-Aconitate + H2O <-> Isocitrate in the cytosol. aconitase (half-reaction B, Isocitrate hydro-lyase) (EC 4.2.1.3), encoded by BC11_RS24185 or (BC11_RS16255 and BC11_RS16255).
- Isocitrate + NAD+ -> 2-Oxoglutarate + CO2 + NADH in the cytosol. isocitrate dehydrogenase NAD irreversible, no gene assigned.
- 2-Oxoglutarate + H+ + Thiamine diphosphate -> 3-Carboxy-1-hydroxypropyl-ThPP + CO2 in the cytosol. 2-oxoglutarate dehydrogenase (EC 1.2.4.2), encoded by 1005506.3.105_13.peg or 1005506.3.794_11.peg or 1005506.3.795_12.peg.
- 3-Carboxy-1-hydroxypropyl-ThPP + lipoamide <-> S-Succinyldihydrolipoamide + Thiamine diphosphate in the cytosol. 3-Carboxy-1-hydroxypropyl-ThPP:lipoamide (EC 1.2.4.2), encoded by 1005506.3.105_13.peg or 1005506.3.794_11.peg or 1005506.3.795_12.peg.
- Isocitrate + NADP+ -> 2-Oxoglutarate + CO2 + NADPH in the cytosol. Isocitrate Dehydrogenase (NADP) (EC 1.1.1.42), encoded by 1005506.3.1523_7.peg.
- Isocitrate -> glyoxylate + Succinate in the cytosol. Isocitrate lyase (EC 4.1.3.1), encoded by 1005506.3.4672_41.peg.
- FAD + Succinate -> FADH2 + Fumarate in the cytosol. succinate dehydrogenase, no gene assigned.
- Fumarate + Menaquinol 8 -> Menaquinone 8 + Succinate in the cytosol. fumarate reductase (EC 1.3.99.1), encoded by 1005506.3.4846_26.peg or 1005506.3.4847_24.peg.
- L-malate + Menaquinone 8 -> Menaquinol 8 + Oxaloacetate in the cytosol. Malate dehydrogenase (menaquinone 8 as acceptor) (EC 1.1.5.4), encoded by 1005506.3.2808_40.peg.
- L-malate + NAD+ <-> H+ + NADH + Oxaloacetate in the cytosol. Malate Dehydrogenase (EC 1.1.1.299, 1.1.1.37), encoded by 1005506.3.3828_38.peg.
- Citrate + CoA + H+ <-> Acetyl-CoA + H2O + Oxaloacetate in the cytosol. Oxaloacetate synthase, reversible (EC 2.3.3.1, 2.3.3.3, 4.1.3.7), encoded by 1005506.3.787.peg.
- ATP + Oxaloacetate -> ADP + CO2 + Phosphoenolpyruvate in the cytosol. phosphoenolpyruvate carboxykinase (EC 4.1.1.49), no gene assigned.
- Menaquinone 8 + Succinate -> Fumarate + Menaquinol 8 in the cytosol. succinate dehydrogenase (irreversible) (menaquinone8), encoded by 1005506.3.789_29.peg or 1005506.3.790_33.peg.
- 2-Demethylmenaquinol 8 + Fumarate -> 2-Demethylmenaquinone 8 + Succinate in the cytosol. fumarate reductase (EC 1.3.99.1), encoded by 1005506.3.4846_26.peg or 1005506.3.4847_24.peg.
- Ubiquinone-8 + Succinate -> Fumarate + Ubiquinol-8 in the cytosol. succinate dehydrogenase (irreversible) (EC 1.3.5.2), encoded by 1005506.3.789_29.peg or 1005506.3.790_33.peg.
- Fumarate + Ubiquinol-8 -> Ubiquinone-8 + Succinate in the cytosol. fumarate reductase (EC 1.3.99.1), no gene assigned.
- ATP + CoA + Succinate <-> ADP + phosphate + Succinyl-CoA in the cytosol. succinyl-CoA synthetase (ADP-forming) (EC 6.2.1.5), encoded by 1005506.3.796_21.peg or 1005506.3.797_20.peg.
- dihydrolipoamide + Succinyl-CoA -> S-Succinyldihydrolipoamide + CoA in the cytosol. succinyl-CoA:enzyme N6-(dihydrolipoyl)lysine S-succinyltransferase, irreversible, encoded by 1005506.3.105_13.peg or 1005506.3.794_11.peg or 1005506.3.795_12.peg.
- Fumarate + H2O <-> L-malate in the cytosol. Fumarase (EC 4.2.1.2), encoded by 1005506.3.2049_36.peg or 1005506.3.2050_34.peg or 1005506.3.4813_35.peg or 1005506.3.4831_36.peg or 1005506.3.801_37.peg.
- FAD + L-malate -> FADH2 + Oxaloacetate in the cytosol. (S)-Malate:FAD oxidoreductase, irreversible, encoded by BC11_RS11190.
- L-malate + Ubiquinone-8 -> Oxaloacetate + Ubiquinol-8 in the cytosol. Malate dehydrogenase (ubiquinone 8 as acceptor) (EC 1.1.5.4), encoded by 1005506.3.2808_40.peg.
- L-malate + NAD+ -> CO2 + NADH + Pyruvate in the cytosol. malic enzyme (NAD) (EC 1.1.1.38), encoded by BC11_RS15400.
- Citrate -> Acetate + Oxaloacetate in the cytosol. Citrate Lyase (EC 4.1.3.6), encoded by BC11_RS21440 or BC11_RS21445 or BC11_RS21435.
- FADH2 + Ubiquinone-8 <-> FAD + Ubiquinol-8 in the cytosol. succinate dehyrdogenase (EC 1.3.99.1), encoded by ((BC11_RS20965 or BC11_RS01580) and (BC11_RS01575 or BC11_RS20970)) or BC11_RS0125105 or BC11_RS20975.

Subsystem: Citric acid cycle